One subsystem of MegaModel for ASV00099;seqs=297837;samples=574 from 1 members (ModelSEED/MicrobiomeNotebooks), a genome-scale metabolic model of Dorea longicatena DSM 13814: 12 reactions and 12 genes.
The model file names no subsystems; reactions are grouped by the subsystem or pathway that their identifiers have in BiGG, VMH, KEGG or MetaCyc, so a group may be only a fragment of its pathway.

- L-Histidinol phosphate + Water => L-Histidinol + hydrogenphosphate in the cytosol. histidinol-phosphatase (EC 3.1.3.15), encoded by 411462.6.1438_11.peg. MetaNetX MNXR2969.
- L-Histidinol + Water + 2 Nicotinamide adenine dinucleotide => 3 proton + L-histidine + 2 Nicotinamide adenine dinucleotide - reduced in the cytosol. histidinol dehydrogenase (EC 1.1.1.23), encoded by 411462.6.427_15.peg. MetaNetX MNXR2968.
- L-Histidinol + Nicotinamide adenine dinucleotide <=> L-Histidinal + proton + Nicotinamide adenine dinucleotide - reduced in the cytosol. L-histidinol:NAD+ oxidoreductase, encoded by 411462.6.peg.427. MetaNetX MNXR58251.
- Water + L-Histidinal + Nicotinamide adenine dinucleotide => 2 proton + L-histidine + Nicotinamide adenine dinucleotide - reduced in the cytosol. L-histidinal:NAD+ oxidoreductase, encoded by 411462.6.peg.427. MetaNetX MNXR59227.
- imidazole-4-acetaldehyde + Water + Nicotinamide adenine dinucleotide => imidazol-4-ylacetate + 2 proton + Nicotinamide adenine dinucleotide - reduced in the cytosol. Imidazole Acetaldeyde Dehydrogenase (EC 1.2.1.3), encoded by 411462.6.peg.64. Rhea 31062; KEGG R04065; MetaNetX MNXR95745.
- ATP + alpha-D-Ribose 5-phosphate <=> AMP + proton + 5-Phospho-alpha-D-ribose 1-diphosphate in the cytosol. Phosphoribosylpyrophosphate Synthetase (EC 2.7.6.1), encoded by 411462.6.peg.1352 or 411462.6.peg.644. MetaNetX MNXR103215.
- ATP + 5-Phospho-alpha-D-ribose 1-diphosphate => 1-(5-Phosphoribosyl)-ATP + Diphosphate in the cytosol. ATP phosphoribosyltransferase (EC 2.4.2.17), encoded by 411462.6.425_2.peg or 411462.6.426_1.peg. MetaNetX MNXR68424.
- Water + 1-(5-Phosphoribosyl)-ATP => proton + Diphosphate + 1-(5-Phosphoribosyl)-AMP in the cytosol. phosphoribosyl-ATP pyrophosphatase (EC 3.6.1.31), encoded by 411462.6.429_5_4.peg. MetaNetX MNXR4426.
- 1-(5-Phosphoribosyl)-AMP + Water => 1-(5-Phosphoribosyl)-5-[(5-phosphoribosylamino)methylideneamino]imidazole-4-carboxamide in the cytosol. phosphoribosyl-AMP cyclohydrolase (EC 3.5.4.19), encoded by 411462.6.429_5_4.peg. MetaNetX MNXR4424.
- 1-(5-Phosphoribosyl)-5-[(5-phosphoribosylamino)methylideneamino]imidazole-4-carboxamide <=> 5-[(5-phospho-1-deoxyribulos-1-ylamino)methylideneamino]-1-(5-phosphoribosyl)imidazole-4-carboxamide in the cytosol. 1-(5-phosphoribosyl)-5-[(5-phosphoribosylamino)methylideneamino)imidazole-4-carboxamide isomerase (EC 5.3.1.16), encoded by 411462.6.184_6.peg. MetaNetX MNXR4439.
- 5-[(5-phospho-1-deoxyribulos-1-ylamino)methylideneamino]-1-(5-phosphoribosyl)imidazole-4-carboxamide + L-glutamine => D-erythro-1-(Imidazol-4-yl)glycerol 3-phosphate + 5-Amino-1-(5-Phospho-D-ribosyl)imidazole-4-carboxamide + L-glutamate + proton in the cytosol. Imidazole-glycerol-3-phosphate synthase (EC 2.4.2.-), encoded by 411462.6.1903_7.peg. MetaNetX MNXR31741.
- D-erythro-1-(Imidazol-4-yl)glycerol 3-phosphate => Water + 3-(Imidazol-4-yl)-2-oxopropyl phosphate in the cytosol. imidazoleglycerol-phosphate dehydratase (EC 4.2.1.19), encoded by 411462.6.428_8.peg. MetaNetX MNXR3090.

Genes: 411462.6.425_2.peg, 411462.6.426_1.peg, 411462.6.427_15.peg, 411462.6.peg.427, 411462.6.1438_11.peg, 411462.6.1903_7.peg, 411462.6.428_8.peg, 411462.6.peg.64, 411462.6.429_5_4.peg, 411462.6.184_6.peg, 411462.6.peg.1352, 411462.6.peg.644

Subsystem: Histidine metabolism